DNA replication - Mycobacterium sp. djl-10
KEGG pathway myj03030
Organism: Mycobacterium sp. djl-10 (Prokaryotes > Bacteria > Actinomycetota > Mycobacterium)
Genes are placed on KEGG's reference pathway by orthology. The organism may not use every step.
Only part of this genome's gene assignments is listed here.
Class: Genetic Information Processing > Replication and repair

[Genes]
BCA37_18145: DNA polymerase I [K02335; EC 2.7.7.7]
